yeast801 (daiki-ida/FastKnock): Glycerophospholipid metabolism (part 2 of 5)
Organism: Saccharomyces cerevisiae S288C
572 reactions and 40 genes.

127. dihydroxyacetone phosphate acyltransferase (16:0), lipid particle (r_2320), EC 2.3.1.15, 2.3.1.42
   dihydroxyacetone phosphate + palmitoyl-CoA -> CoA + acylglycerone phosphate (16:0)  (lipid particle)
   Genes: GPT2
   Evidence: PMID 22345606

128. acyl dhap reductase (16:0), lipid particle (r_2328), EC 1.1.1.101
   H+ + acylglycerone phosphate (16:0) + NADPH -> 1-acyl-sn-glycerol 3-phosphate (16:0) + NADP(+)  (lipid particle)
   Genes: AYR1
   Evidence: PMID 22345606

129. dihydroxyacetone phosphate acyltransferase (16:1), lipid particle (r_2321), EC 2.3.1.15, 2.3.1.42
   dihydroxyacetone phosphate + palmitoleoyl-CoA(4-) -> CoA + acylglycerone phosphate (16:1)  (lipid particle)
   Genes: GPT2
   Evidence: PMID 22345606

130. acyl dhap reductase (16:1), lipid particle (r_2329), EC 1.1.1.101
   H+ + acylglycerone phosphate (16:1) + NADPH -> 1-acyl-sn-glycerol 3-phosphate (16:1) + NADP(+)  (lipid particle)
   Genes: AYR1
   Evidence: PMID 22345606

131. dihydroxyacetone phosphate acyltransferase (18:0), lipid particle (r_2322), EC 2.3.1.15, 2.3.1.42
   dihydroxyacetone phosphate + stearoyl-CoA -> CoA + acylglycerone phosphate (18:0)  (lipid particle)
   Genes: GPT2
   Evidence: PMID 22345606

132. acyl dhap reductase (18:0), lipid particle (r_2330), EC 1.1.1.101
   H+ + acylglycerone phosphate (18:0) + NADPH -> 1-acyl-sn-glycerol 3-phosphate (18:0) + NADP(+)  (lipid particle)
   Genes: AYR1
   Evidence: PMID 22345606

133. dihydroxyacetone phosphate acyltransferase (18:1), lipid particle (r_2323), EC 2.3.1.15, 2.3.1.42
   dihydroxyacetone phosphate + oleoyl-CoA -> CoA + acylglycerone phosphate (18:1)  (lipid particle)
   Genes: GPT2
   Evidence: PMID 22345606

134. acyl dhap reductase (18:1), lipid particle (r_2331), EC 1.1.1.101
   H+ + acylglycerone phosphate (18:1) + NADPH -> 1-acyl-sn-glycerol 3-phosphate (18:1) + NADP(+)  (lipid particle)
   Genes: AYR1
   Evidence: PMID 22345606

135. CDP-diacylglycerol synthase (1-16:0, 2-16:1), mitochondrial membrane (r_2440), EC 2.7.7.41
   phosphatidate (1-16:0, 2-16:1) + CTP + H+ <-> diphosphate + CDP-diacylglycerol (1-16:0, 2-16:1)  (mitochondrial membrane)
   Genes: CDS1
   Evidence: PMID 22345606

136. phosphatidylglycerolphosphate synthase (1-16:0, 2-16:1), mitochondrial membrane (r_2536), EC 2.7.8.5
   CDP-diacylglycerol (1-16:0, 2-16:1) + glycerol 3-phosphate -> H+ + CMP + 3-(3-sn-phosphatidyl)-sn-glycerol 1-phosphate (1-16:0, 2-16:1)  (mitochondrial membrane)
   Genes: PGS1
   Evidence: PMID 22345606

137. PGP phosphatase (1-16:0, 2-16:1), mitochondrial membrane (r_2542), EC 3.1.3.27
   3-(3-sn-phosphatidyl)-sn-glycerol 1-phosphate (1-16:0, 2-16:1) + H2O -> phosphatidylglycerol (1-16:0, 2-16:1) + phosphate  (mitochondrial membrane)
   Genes: GEP4
   Evidence: PMID 22345606

138. CL synthase (1-16:0, 2-16:1, 3-16:0, 4-16:1), mitochondrial membrane (r_2548), EC 2.7.8.41
   CDP-diacylglycerol (1-16:0, 2-16:1) + phosphatidylglycerol (1-16:0, 2-16:1) -> H+ + CMP + cardiolipin (1-16:0, 2-16:1, 3-16:0, 4-16:1)  (mitochondrial membrane)
   Genes: CRD1
   Evidence: PMID 22345606

139. CL (1-16:0, 2-16:1, 3-16:0, 4-16:1) phospholipase (1-position), mitochondrial membrane (r_2584), EC 3.5.1.-
   H2O + cardiolipin (1-16:0, 2-16:1, 3-16:0, 4-16:1) -> H+ + monolysocardiolipin (2-16:1, 3-16:0, 4-16:1) + palmitate  (mitochondrial membrane)
   Genes: CLD1
   Evidence: PMID 22345606

140. MLCL (2-16:1, 3-16:0, 4-16:1):PC (1-16:0, 2-16:1) acyltransferase, mitochondrial membrane (r_2620), EC 2.3.1.23
   monolysocardiolipin (2-16:1, 3-16:0, 4-16:1) + phosphatidylcholine (1-16:0, 2-16:1) <-> cardiolipin (1-16:1, 2-16:1, 3-16:0, 4-16:1) + 1-acylglycerophosphocholine (16:0)  (mitochondrial membrane)
   Genes: TAZ1
   Evidence: PMID 22345606

141. CL (1-16:1, 2-16:1, 3-16:0, 4-16:1) phospholipase (3-position), mitochondrial membrane (r_2605), EC 3.5.1.-
   H2O + cardiolipin (1-16:1, 2-16:1, 3-16:0, 4-16:1) -> H+ + palmitate + monolysocardiolipin (1-16:1, 2-16:1, 4-16:1)  (mitochondrial membrane)
   Genes: CLD1
   Evidence: PMID 22345606

142. MLCL (1-16:1, 2-16:1, 4-16:1):PC (1-16:0, 2-16:1) acyltransferase, mitochondrial membrane (r_2732), EC 2.3.1.23
   monolysocardiolipin (1-16:1, 2-16:1, 4-16:1) + phosphatidylcholine (1-16:0, 2-16:1) <-> cardiolipin (1-16:1, 2-16:1, 3-16:1, 4-16:1) + 1-acylglycerophosphocholine (16:0)  (mitochondrial membrane)
   Genes: TAZ1
   Evidence: PMID 22345606

143. MLCL (2-16:1, 3-16:1, 4-16:1):PC (1-16:0, 2-16:1) acyltransferase, mitochondrial membrane (r_2628), EC 2.3.1.23
   monolysocardiolipin (2-16:1, 3-16:1, 4-16:1) + phosphatidylcholine (1-16:0, 2-16:1) <-> cardiolipin (1-16:1, 2-16:1, 3-16:1, 4-16:1) + 1-acylglycerophosphocholine (16:0)  (mitochondrial membrane)
   Genes: TAZ1
   Evidence: PMID 22345606

144. MLCL (2-16:1, 3-16:1, 4-16:1):PC (1-16:1, 2-16:1) acyltransferase, mitochondrial membrane (r_2629), EC 2.3.1.23
   monolysocardiolipin (2-16:1, 3-16:1, 4-16:1) + phosphatidylcholine (1-16:1, 2-16:1) <-> cardiolipin (1-16:1, 2-16:1, 3-16:1, 4-16:1) + 1-acylglycerophosphocholine (16:1)  (mitochondrial membrane)
   Genes: TAZ1
   Evidence: PMID 22345606

145. MLCL (2-16:1, 3-16:1, 4-16:1):PC (1-18:0, 2-16:1) acyltransferase, mitochondrial membrane (r_2630), EC 2.3.1.23
   monolysocardiolipin (2-16:1, 3-16:1, 4-16:1) + phosphatidylcholine (1-18:0, 2-16:1) <-> cardiolipin (1-16:1, 2-16:1, 3-16:1, 4-16:1) + 1-acylglycerophosphocholine (18:0)  (mitochondrial membrane)
   Genes: TAZ1
   Evidence: PMID 22345606

146. MLCL (2-16:1, 3-16:1, 4-16:1):PC (1-18:1, 2-16:1) acyltransferase, mitochondrial membrane (r_2631), EC 2.3.1.23
   monolysocardiolipin (2-16:1, 3-16:1, 4-16:1) + phosphatidylcholine (1-18:1, 2-16:1) <-> cardiolipin (1-16:1, 2-16:1, 3-16:1, 4-16:1) + 1-acylglycerophosphocholine (18:1)  (mitochondrial membrane)
   Genes: TAZ1
   Evidence: PMID 22345606

147. MLCL (1-16:1, 2-16:1, 4-16:1):PC (1-16:1, 2-16:1) acyltransferase, mitochondrial membrane (r_2733), EC 2.3.1.23
   monolysocardiolipin (1-16:1, 2-16:1, 4-16:1) + phosphatidylcholine (1-16:1, 2-16:1) <-> cardiolipin (1-16:1, 2-16:1, 3-16:1, 4-16:1) + 1-acylglycerophosphocholine (16:1)  (mitochondrial membrane)
   Genes: TAZ1
   Evidence: PMID 22345606

148. MLCL (1-16:1, 2-16:1, 4-16:1):PC (1-18:0, 2-16:1) acyltransferase, mitochondrial membrane (r_2734), EC 2.3.1.23
   monolysocardiolipin (1-16:1, 2-16:1, 4-16:1) + phosphatidylcholine (1-18:0, 2-16:1) <-> cardiolipin (1-16:1, 2-16:1, 3-16:1, 4-16:1) + 1-acylglycerophosphocholine (18:0)  (mitochondrial membrane)
   Genes: TAZ1
   Evidence: PMID 22345606

149. MLCL (1-16:1, 2-16:1, 4-16:1):PC (1-18:1, 2-16:1) acyltransferase, mitochondrial membrane (r_2735), EC 2.3.1.23
   monolysocardiolipin (1-16:1, 2-16:1, 4-16:1) + phosphatidylcholine (1-18:1, 2-16:1) <-> cardiolipin (1-16:1, 2-16:1, 3-16:1, 4-16:1) + 1-acylglycerophosphocholine (18:1)  (mitochondrial membrane)
   Genes: TAZ1
   Evidence: PMID 22345606

150. MLCL (2-16:1, 3-16:0, 4-16:1):PC (1-18:1, 2-16:1) acyltransferase, mitochondrial membrane (r_2623), EC 2.3.1.23
   monolysocardiolipin (2-16:1, 3-16:0, 4-16:1) + phosphatidylcholine (1-18:1, 2-16:1) <-> cardiolipin (1-16:1, 2-16:1, 3-16:0, 4-16:1) + 1-acylglycerophosphocholine (18:1)  (mitochondrial membrane)
   Genes: TAZ1
   Evidence: PMID 22345606

151. MLCL (2-16:1, 3-16:0, 4-16:1):PC (1-16:1, 2-16:1) acyltransferase, mitochondrial membrane (r_2621), EC 2.3.1.23
   monolysocardiolipin (2-16:1, 3-16:0, 4-16:1) + phosphatidylcholine (1-16:1, 2-16:1) <-> cardiolipin (1-16:1, 2-16:1, 3-16:0, 4-16:1) + 1-acylglycerophosphocholine (16:1)  (mitochondrial membrane)
   Genes: TAZ1
   Evidence: PMID 22345606

152. MLCL (2-16:1, 3-16:0, 4-16:1):PC (1-18:0, 2-16:1) acyltransferase, mitochondrial membrane (r_2622), EC 2.3.1.23
   monolysocardiolipin (2-16:1, 3-16:0, 4-16:1) + phosphatidylcholine (1-18:0, 2-16:1) <-> cardiolipin (1-16:1, 2-16:1, 3-16:0, 4-16:1) + 1-acylglycerophosphocholine (18:0)  (mitochondrial membrane)
   Genes: TAZ1
   Evidence: PMID 22345606

153. MLCL (2-16:1, 3-16:0, 4-16:1):PC (1-18:0, 2-18:1) acyltransferase, mitochondrial membrane (r_2626), EC 2.3.1.23
   monolysocardiolipin (2-16:1, 3-16:0, 4-16:1) + phosphatidylcholine (1-18:0, 2-18:1) <-> cardiolipin (1-18:1, 2-16:1, 3-16:0, 4-16:1) + 1-acylglycerophosphocholine (18:0)  (mitochondrial membrane)
   Genes: TAZ1
   Evidence: PMID 22345606

154. CL (1-18:1, 2-16:1, 3-16:0, 4-16:1) phospholipase (3-position), mitochondrial membrane (r_2611), EC 3.5.1.-
   H2O + cardiolipin (1-18:1, 2-16:1, 3-16:0, 4-16:1) -> H+ + palmitate + monolysocardiolipin (1-18:1, 2-16:1, 4-16:1)  (mitochondrial membrane)
   Genes: CLD1
   Evidence: PMID 22345606

155. MLCL (1-18:1, 2-16:1, 4-16:1):PC (1-16:0, 2-16:1) acyltransferase, mitochondrial membrane (r_2764), EC 2.3.1.23
   monolysocardiolipin (1-18:1, 2-16:1, 4-16:1) + phosphatidylcholine (1-16:0, 2-16:1) <-> cardiolipin (1-18:1, 2-16:1, 3-16:1, 4-16:1) + 1-acylglycerophosphocholine (16:0)  (mitochondrial membrane)
   Genes: TAZ1
   Evidence: PMID 22345606

156. MLCL (2-16:1, 3-16:1, 4-16:1):PC (1-16:0, 2-18:1) acyltransferase, mitochondrial membrane (r_2632), EC 2.3.1.23
   monolysocardiolipin (2-16:1, 3-16:1, 4-16:1) + phosphatidylcholine (1-16:0, 2-18:1) <-> cardiolipin (1-18:1, 2-16:1, 3-16:1, 4-16:1) + 1-acylglycerophosphocholine (16:0)  (mitochondrial membrane)
   Genes: TAZ1
   Evidence: PMID 22345606

157. MLCL (2-16:1, 3-16:1, 4-16:1):PC (1-16:1, 2-18:1) acyltransferase, mitochondrial membrane (r_2633), EC 2.3.1.23
   monolysocardiolipin (2-16:1, 3-16:1, 4-16:1) + phosphatidylcholine (1-16:1, 2-18:1) <-> cardiolipin (1-18:1, 2-16:1, 3-16:1, 4-16:1) + 1-acylglycerophosphocholine (16:1)  (mitochondrial membrane)
   Genes: TAZ1
   Evidence: PMID 22345606

158. MLCL (2-16:1, 3-16:1, 4-16:1):PC (1-18:0, 2-18:1) acyltransferase, mitochondrial membrane (r_2634), EC 2.3.1.23
   monolysocardiolipin (2-16:1, 3-16:1, 4-16:1) + phosphatidylcholine (1-18:0, 2-18:1) <-> cardiolipin (1-18:1, 2-16:1, 3-16:1, 4-16:1) + 1-acylglycerophosphocholine (18:0)  (mitochondrial membrane)
   Genes: TAZ1
   Evidence: PMID 22345606

159. MLCL (2-16:1, 3-16:1, 4-16:1):PC (1-18:1, 2-18:1) acyltransferase, mitochondrial membrane (r_2635), EC 2.3.1.23
   monolysocardiolipin (2-16:1, 3-16:1, 4-16:1) + phosphatidylcholine (1-18:1, 2-18:1) <-> cardiolipin (1-18:1, 2-16:1, 3-16:1, 4-16:1) + 1-acylglycerophosphocholine (18:1)  (mitochondrial membrane)
   Genes: TAZ1
   Evidence: PMID 22345606

160. MLCL (1-18:1, 2-16:1, 4-16:1):PC (1-16:1, 2-16:1) acyltransferase, mitochondrial membrane (r_2765), EC 2.3.1.23
   monolysocardiolipin (1-18:1, 2-16:1, 4-16:1) + phosphatidylcholine (1-16:1, 2-16:1) <-> cardiolipin (1-18:1, 2-16:1, 3-16:1, 4-16:1) + 1-acylglycerophosphocholine (16:1)  (mitochondrial membrane)
   Genes: TAZ1
   Evidence: PMID 22345606

161. MLCL (1-18:1, 2-16:1, 4-16:1):PC (1-18:0, 2-16:1) acyltransferase, mitochondrial membrane (r_2766), EC 2.3.1.23
   monolysocardiolipin (1-18:1, 2-16:1, 4-16:1) + phosphatidylcholine (1-18:0, 2-16:1) <-> cardiolipin (1-18:1, 2-16:1, 3-16:1, 4-16:1) + 1-acylglycerophosphocholine (18:0)  (mitochondrial membrane)
   Genes: TAZ1
   Evidence: PMID 22345606

162. MLCL (1-18:1, 2-16:1, 4-16:1):PC (1-18:1, 2-16:1) acyltransferase, mitochondrial membrane (r_2767), EC 2.3.1.23
   monolysocardiolipin (1-18:1, 2-16:1, 4-16:1) + phosphatidylcholine (1-18:1, 2-16:1) <-> cardiolipin (1-18:1, 2-16:1, 3-16:1, 4-16:1) + 1-acylglycerophosphocholine (18:1)  (mitochondrial membrane)
   Genes: TAZ1
   Evidence: PMID 22345606

163. MLCL (2-16:1, 3-16:0, 4-16:1):PC (1-18:1, 2-18:1) acyltransferase, mitochondrial membrane (r_2627), EC 2.3.1.23
   monolysocardiolipin (2-16:1, 3-16:0, 4-16:1) + phosphatidylcholine (1-18:1, 2-18:1) <-> cardiolipin (1-18:1, 2-16:1, 3-16:0, 4-16:1) + 1-acylglycerophosphocholine (18:1)  (mitochondrial membrane)
   Genes: TAZ1
   Evidence: PMID 22345606

164. MLCL (2-16:1, 3-16:0, 4-16:1):PC (1-16:0, 2-18:1) acyltransferase, mitochondrial membrane (r_2624), EC 2.3.1.23
   monolysocardiolipin (2-16:1, 3-16:0, 4-16:1) + phosphatidylcholine (1-16:0, 2-18:1) <-> cardiolipin (1-18:1, 2-16:1, 3-16:0, 4-16:1) + 1-acylglycerophosphocholine (16:0)  (mitochondrial membrane)
   Genes: TAZ1
   Evidence: PMID 22345606

165. MLCL (2-16:1, 3-16:0, 4-16:1):PC (1-16:1, 2-18:1) acyltransferase, mitochondrial membrane (r_2625), EC 2.3.1.23
   monolysocardiolipin (2-16:1, 3-16:0, 4-16:1) + phosphatidylcholine (1-16:1, 2-18:1) <-> cardiolipin (1-18:1, 2-16:1, 3-16:0, 4-16:1) + 1-acylglycerophosphocholine (16:1)  (mitochondrial membrane)
   Genes: TAZ1
   Evidence: PMID 22345606

166. MLCL (2-16:1, 3-18:0, 4-16:1):PC (1-16:1, 2-16:1) acyltransferase, mitochondrial membrane (r_2637), EC 2.3.1.23
   monolysocardiolipin (2-16:1, 3-18:0, 4-16:1) + phosphatidylcholine (1-16:1, 2-16:1) <-> cardiolipin (1-16:1, 2-16:1, 3-18:0, 4-16:1) + 1-acylglycerophosphocholine (16:1)  (mitochondrial membrane)
   Genes: TAZ1
   Evidence: PMID 22345606

167. CL (1-16:1, 2-16:1, 3-18:0, 4-16:1) phospholipase (3-position), mitochondrial membrane (r_2606), EC 3.5.1.-
   H2O + cardiolipin (1-16:1, 2-16:1, 3-18:0, 4-16:1) -> H+ + stearate + monolysocardiolipin (1-16:1, 2-16:1, 4-16:1)  (mitochondrial membrane)
   Genes: CLD1
   Evidence: PMID 22345606

168. MLCL (1-16:1, 2-16:1, 4-16:1):PC (1-16:0, 2-18:1) acyltransferase, mitochondrial membrane (r_2736), EC 2.3.1.23
   monolysocardiolipin (1-16:1, 2-16:1, 4-16:1) + phosphatidylcholine (1-16:0, 2-18:1) <-> cardiolipin (1-16:1, 2-16:1, 3-18:1, 4-16:1) + 1-acylglycerophosphocholine (16:0)  (mitochondrial membrane)
   Genes: TAZ1
   Evidence: PMID 22345606

169. MLCL (2-16:1, 3-18:1, 4-16:1):PC (1-16:0, 2-16:1) acyltransferase, mitochondrial membrane (r_2644), EC 2.3.1.23
   monolysocardiolipin (2-16:1, 3-18:1, 4-16:1) + phosphatidylcholine (1-16:0, 2-16:1) <-> cardiolipin (1-16:1, 2-16:1, 3-18:1, 4-16:1) + 1-acylglycerophosphocholine (16:0)  (mitochondrial membrane)
   Genes: TAZ1
   Evidence: PMID 22345606

170. MLCL (2-16:1, 3-18:1, 4-16:1):PC (1-16:1, 2-16:1) acyltransferase, mitochondrial membrane (r_2645), EC 2.3.1.23
   monolysocardiolipin (2-16:1, 3-18:1, 4-16:1) + phosphatidylcholine (1-16:1, 2-16:1) <-> cardiolipin (1-16:1, 2-16:1, 3-18:1, 4-16:1) + 1-acylglycerophosphocholine (16:1)  (mitochondrial membrane)
   Genes: TAZ1
   Evidence: PMID 22345606

171. MLCL (2-16:1, 3-18:1, 4-16:1):PC (1-18:0, 2-16:1) acyltransferase, mitochondrial membrane (r_2646), EC 2.3.1.23
   monolysocardiolipin (2-16:1, 3-18:1, 4-16:1) + phosphatidylcholine (1-18:0, 2-16:1) <-> cardiolipin (1-16:1, 2-16:1, 3-18:1, 4-16:1) + 1-acylglycerophosphocholine (18:0)  (mitochondrial membrane)
   Genes: TAZ1
   Evidence: PMID 22345606

172. MLCL (2-16:1, 3-18:1, 4-16:1):PC (1-18:1, 2-16:1) acyltransferase, mitochondrial membrane (r_2647), EC 2.3.1.23
   monolysocardiolipin (2-16:1, 3-18:1, 4-16:1) + phosphatidylcholine (1-18:1, 2-16:1) <-> cardiolipin (1-16:1, 2-16:1, 3-18:1, 4-16:1) + 1-acylglycerophosphocholine (18:1)  (mitochondrial membrane)
   Genes: TAZ1
   Evidence: PMID 22345606

173. MLCL (1-16:1, 2-16:1, 4-16:1):PC (1-16:1, 2-18:1) acyltransferase, mitochondrial membrane (r_2737), EC 2.3.1.23
   monolysocardiolipin (1-16:1, 2-16:1, 4-16:1) + phosphatidylcholine (1-16:1, 2-18:1) <-> cardiolipin (1-16:1, 2-16:1, 3-18:1, 4-16:1) + 1-acylglycerophosphocholine (16:1)  (mitochondrial membrane)
   Genes: TAZ1
   Evidence: PMID 22345606

174. MLCL (1-16:1, 2-16:1, 4-16:1):PC (1-18:0, 2-18:1) acyltransferase, mitochondrial membrane (r_2738), EC 2.3.1.23
   monolysocardiolipin (1-16:1, 2-16:1, 4-16:1) + phosphatidylcholine (1-18:0, 2-18:1) <-> cardiolipin (1-16:1, 2-16:1, 3-18:1, 4-16:1) + 1-acylglycerophosphocholine (18:0)  (mitochondrial membrane)
   Genes: TAZ1
   Evidence: PMID 22345606

175. MLCL (1-16:1, 2-16:1, 4-16:1):PC (1-18:1, 2-18:1) acyltransferase, mitochondrial membrane (r_2739), EC 2.3.1.23
   monolysocardiolipin (1-16:1, 2-16:1, 4-16:1) + phosphatidylcholine (1-18:1, 2-18:1) <-> cardiolipin (1-16:1, 2-16:1, 3-18:1, 4-16:1) + 1-acylglycerophosphocholine (18:1)  (mitochondrial membrane)
   Genes: TAZ1
   Evidence: PMID 22345606

176. MLCL (2-16:1, 3-18:0, 4-16:1):PC (1-18:1, 2-16:1) acyltransferase, mitochondrial membrane (r_2639), EC 2.3.1.23
   monolysocardiolipin (2-16:1, 3-18:0, 4-16:1) + phosphatidylcholine (1-18:1, 2-16:1) <-> cardiolipin (1-16:1, 2-16:1, 3-18:0, 4-16:1) + 1-acylglycerophosphocholine (18:1)  (mitochondrial membrane)
   Genes: TAZ1
   Evidence: PMID 22345606

177. MLCL (2-16:1, 3-18:0, 4-16:1):PC (1-16:0, 2-16:1) acyltransferase, mitochondrial membrane (r_2636), EC 2.3.1.23
   monolysocardiolipin (2-16:1, 3-18:0, 4-16:1) + phosphatidylcholine (1-16:0, 2-16:1) <-> cardiolipin (1-16:1, 2-16:1, 3-18:0, 4-16:1) + 1-acylglycerophosphocholine (16:0)  (mitochondrial membrane)
   Genes: TAZ1
   Evidence: PMID 22345606

178. MLCL (2-16:1, 3-18:0, 4-16:1):PC (1-18:0, 2-16:1) acyltransferase, mitochondrial membrane (r_2638), EC 2.3.1.23
   monolysocardiolipin (2-16:1, 3-18:0, 4-16:1) + phosphatidylcholine (1-18:0, 2-16:1) <-> cardiolipin (1-16:1, 2-16:1, 3-18:0, 4-16:1) + 1-acylglycerophosphocholine (18:0)  (mitochondrial membrane)
   Genes: TAZ1
   Evidence: PMID 22345606

179. MLCL (2-16:1, 3-18:0, 4-16:1):PC (1-18:0, 2-18:1) acyltransferase, mitochondrial membrane (r_2642), EC 2.3.1.23
   monolysocardiolipin (2-16:1, 3-18:0, 4-16:1) + phosphatidylcholine (1-18:0, 2-18:1) <-> cardiolipin (1-18:1, 2-16:1, 3-18:0, 4-16:1) + 1-acylglycerophosphocholine (18:0)  (mitochondrial membrane)
   Genes: TAZ1
   Evidence: PMID 22345606

180. CL (1-18:1, 2-16:1, 3-18:0, 4-16:1) phospholipase (3-position), mitochondrial membrane (r_2612), EC 3.5.1.-
   H2O + cardiolipin (1-18:1, 2-16:1, 3-18:0, 4-16:1) -> H+ + stearate + monolysocardiolipin (1-18:1, 2-16:1, 4-16:1)  (mitochondrial membrane)
   Genes: CLD1
   Evidence: PMID 22345606

181. MLCL (1-18:1, 2-16:1, 4-16:1):PC (1-16:0, 2-18:1) acyltransferase, mitochondrial membrane (r_2768), EC 2.3.1.23
   monolysocardiolipin (1-18:1, 2-16:1, 4-16:1) + phosphatidylcholine (1-16:0, 2-18:1) <-> cardiolipin (1-18:1, 2-16:1, 3-18:1, 4-16:1) + 1-acylglycerophosphocholine (16:0)  (mitochondrial membrane)
   Genes: TAZ1
   Evidence: PMID 22345606

182. MLCL (2-16:1, 3-18:1, 4-16:1):PC (1-16:0, 2-18:1) acyltransferase, mitochondrial membrane (r_2648), EC 2.3.1.23
   monolysocardiolipin (2-16:1, 3-18:1, 4-16:1) + phosphatidylcholine (1-16:0, 2-18:1) <-> cardiolipin (1-18:1, 2-16:1, 3-18:1, 4-16:1) + 1-acylglycerophosphocholine (16:0)  (mitochondrial membrane)
   Genes: TAZ1
   Evidence: PMID 22345606

183. MLCL (2-16:1, 3-18:1, 4-16:1):PC (1-16:1, 2-18:1) acyltransferase, mitochondrial membrane (r_2649), EC 2.3.1.23
   monolysocardiolipin (2-16:1, 3-18:1, 4-16:1) + phosphatidylcholine (1-16:1, 2-18:1) <-> cardiolipin (1-18:1, 2-16:1, 3-18:1, 4-16:1) + 1-acylglycerophosphocholine (16:1)  (mitochondrial membrane)
   Genes: TAZ1
   Evidence: PMID 22345606

184. MLCL (2-16:1, 3-18:1, 4-16:1):PC (1-18:0, 2-18:1) acyltransferase, mitochondrial membrane (r_2650), EC 2.3.1.23
   monolysocardiolipin (2-16:1, 3-18:1, 4-16:1) + phosphatidylcholine (1-18:0, 2-18:1) <-> cardiolipin (1-18:1, 2-16:1, 3-18:1, 4-16:1) + 1-acylglycerophosphocholine (18:0)  (mitochondrial membrane)
   Genes: TAZ1
   Evidence: PMID 22345606

185. MLCL (2-16:1, 3-18:1, 4-16:1):PC (1-18:1, 2-18:1) acyltransferase, mitochondrial membrane (r_2651), EC 2.3.1.23
   monolysocardiolipin (2-16:1, 3-18:1, 4-16:1) + phosphatidylcholine (1-18:1, 2-18:1) <-> cardiolipin (1-18:1, 2-16:1, 3-18:1, 4-16:1) + 1-acylglycerophosphocholine (18:1)  (mitochondrial membrane)
   Genes: TAZ1
   Evidence: PMID 22345606

186. MLCL (1-18:1, 2-16:1, 4-16:1):PC (1-16:1, 2-18:1) acyltransferase, mitochondrial membrane (r_2769), EC 2.3.1.23
   monolysocardiolipin (1-18:1, 2-16:1, 4-16:1) + phosphatidylcholine (1-16:1, 2-18:1) <-> cardiolipin (1-18:1, 2-16:1, 3-18:1, 4-16:1) + 1-acylglycerophosphocholine (16:1)  (mitochondrial membrane)
   Genes: TAZ1
   Evidence: PMID 22345606

187. MLCL (1-18:1, 2-16:1, 4-16:1):PC (1-18:0, 2-18:1) acyltransferase, mitochondrial membrane (r_2770), EC 2.3.1.23
   monolysocardiolipin (1-18:1, 2-16:1, 4-16:1) + phosphatidylcholine (1-18:0, 2-18:1) <-> cardiolipin (1-18:1, 2-16:1, 3-18:1, 4-16:1) + 1-acylglycerophosphocholine (18:0)  (mitochondrial membrane)
   Genes: TAZ1
   Evidence: PMID 22345606

188. MLCL (1-18:1, 2-16:1, 4-16:1):PC (1-18:1, 2-18:1) acyltransferase, mitochondrial membrane (r_2771), EC 2.3.1.23
   monolysocardiolipin (1-18:1, 2-16:1, 4-16:1) + phosphatidylcholine (1-18:1, 2-18:1) <-> cardiolipin (1-18:1, 2-16:1, 3-18:1, 4-16:1) + 1-acylglycerophosphocholine (18:1)  (mitochondrial membrane)
   Genes: TAZ1
   Evidence: PMID 22345606

189. MLCL (2-16:1, 3-18:0, 4-16:1):PC (1-18:1, 2-18:1) acyltransferase, mitochondrial membrane (r_2643), EC 2.3.1.23
   monolysocardiolipin (2-16:1, 3-18:0, 4-16:1) + phosphatidylcholine (1-18:1, 2-18:1) <-> cardiolipin (1-18:1, 2-16:1, 3-18:0, 4-16:1) + 1-acylglycerophosphocholine (18:1)  (mitochondrial membrane)
   Genes: TAZ1
   Evidence: PMID 22345606

190. MLCL (2-16:1, 3-18:0, 4-16:1):PC (1-16:0, 2-18:1) acyltransferase, mitochondrial membrane (r_2640), EC 2.3.1.23
   monolysocardiolipin (2-16:1, 3-18:0, 4-16:1) + phosphatidylcholine (1-16:0, 2-18:1) <-> cardiolipin (1-18:1, 2-16:1, 3-18:0, 4-16:1) + 1-acylglycerophosphocholine (16:0)  (mitochondrial membrane)
   Genes: TAZ1
   Evidence: PMID 22345606

191. MLCL (2-16:1, 3-18:0, 4-16:1):PC (1-16:1, 2-18:1) acyltransferase, mitochondrial membrane (r_2641), EC 2.3.1.23
   monolysocardiolipin (2-16:1, 3-18:0, 4-16:1) + phosphatidylcholine (1-16:1, 2-18:1) <-> cardiolipin (1-18:1, 2-16:1, 3-18:0, 4-16:1) + 1-acylglycerophosphocholine (16:1)  (mitochondrial membrane)
   Genes: TAZ1
   Evidence: PMID 22345606

192. MLCL (2-16:1, 3-16:0, 4-18:1):PC (1-16:1, 2-16:1) acyltransferase, mitochondrial membrane (r_2653), EC 2.3.1.23
   monolysocardiolipin (2-16:1, 3-16:0, 4-18:1) + phosphatidylcholine (1-16:1, 2-16:1) <-> cardiolipin (1-16:1, 2-16:1, 3-16:0, 4-18:1) + 1-acylglycerophosphocholine (16:1)  (mitochondrial membrane)
   Genes: TAZ1
   Evidence: PMID 22345606

193. CL (1-16:1, 2-16:1, 3-16:0, 4-18:1) phospholipase (3-position), mitochondrial membrane (r_2607), EC 3.5.1.-
   H2O + cardiolipin (1-16:1, 2-16:1, 3-16:0, 4-18:1) -> H+ + palmitate + monolysocardiolipin (1-16:1, 2-16:1, 4-18:1)  (mitochondrial membrane)
   Genes: CLD1
   Evidence: PMID 22345606

194. MLCL (1-16:1, 2-16:1, 4-18:1):PC (1-16:0, 2-16:1) acyltransferase, mitochondrial membrane (r_2740), EC 2.3.1.23
   monolysocardiolipin (1-16:1, 2-16:1, 4-18:1) + phosphatidylcholine (1-16:0, 2-16:1) <-> cardiolipin (1-16:1, 2-16:1, 3-16:1, 4-18:1) + 1-acylglycerophosphocholine (16:0)  (mitochondrial membrane)
   Genes: TAZ1
   Evidence: PMID 22345606

195. MLCL (2-16:1, 3-16:1, 4-18:1):PC (1-16:0, 2-16:1) acyltransferase, mitochondrial membrane (r_2660), EC 2.3.1.23
   monolysocardiolipin (2-16:1, 3-16:1, 4-18:1) + phosphatidylcholine (1-16:0, 2-16:1) <-> cardiolipin (1-16:1, 2-16:1, 3-16:1, 4-18:1) + 1-acylglycerophosphocholine (16:0)  (mitochondrial membrane)
   Genes: TAZ1
   Evidence: PMID 22345606

196. MLCL (2-16:1, 3-16:1, 4-18:1):PC (1-16:1, 2-16:1) acyltransferase, mitochondrial membrane (r_2661), EC 2.3.1.23
   monolysocardiolipin (2-16:1, 3-16:1, 4-18:1) + phosphatidylcholine (1-16:1, 2-16:1) <-> cardiolipin (1-16:1, 2-16:1, 3-16:1, 4-18:1) + 1-acylglycerophosphocholine (16:1)  (mitochondrial membrane)
   Genes: TAZ1
   Evidence: PMID 22345606

197. MLCL (2-16:1, 3-16:1, 4-18:1):PC (1-18:0, 2-16:1) acyltransferase, mitochondrial membrane (r_2662), EC 2.3.1.23
   monolysocardiolipin (2-16:1, 3-16:1, 4-18:1) + phosphatidylcholine (1-18:0, 2-16:1) <-> cardiolipin (1-16:1, 2-16:1, 3-16:1, 4-18:1) + 1-acylglycerophosphocholine (18:0)  (mitochondrial membrane)
   Genes: TAZ1
   Evidence: PMID 22345606

198. MLCL (2-16:1, 3-16:1, 4-18:1):PC (1-18:1, 2-16:1) acyltransferase, mitochondrial membrane (r_2663), EC 2.3.1.23
   monolysocardiolipin (2-16:1, 3-16:1, 4-18:1) + phosphatidylcholine (1-18:1, 2-16:1) <-> cardiolipin (1-16:1, 2-16:1, 3-16:1, 4-18:1) + 1-acylglycerophosphocholine (18:1)  (mitochondrial membrane)
   Genes: TAZ1
   Evidence: PMID 22345606

199. MLCL (1-16:1, 2-16:1, 4-18:1):PC (1-16:1, 2-16:1) acyltransferase, mitochondrial membrane (r_2741), EC 2.3.1.23
   monolysocardiolipin (1-16:1, 2-16:1, 4-18:1) + phosphatidylcholine (1-16:1, 2-16:1) <-> cardiolipin (1-16:1, 2-16:1, 3-16:1, 4-18:1) + 1-acylglycerophosphocholine (16:1)  (mitochondrial membrane)
   Genes: TAZ1
   Evidence: PMID 22345606

200. MLCL (1-16:1, 2-16:1, 4-18:1):PC (1-18:0, 2-16:1) acyltransferase, mitochondrial membrane (r_2742), EC 2.3.1.23
   monolysocardiolipin (1-16:1, 2-16:1, 4-18:1) + phosphatidylcholine (1-18:0, 2-16:1) <-> cardiolipin (1-16:1, 2-16:1, 3-16:1, 4-18:1) + 1-acylglycerophosphocholine (18:0)  (mitochondrial membrane)
   Genes: TAZ1
   Evidence: PMID 22345606

201. MLCL (1-16:1, 2-16:1, 4-18:1):PC (1-18:1, 2-16:1) acyltransferase, mitochondrial membrane (r_2743), EC 2.3.1.23
   monolysocardiolipin (1-16:1, 2-16:1, 4-18:1) + phosphatidylcholine (1-18:1, 2-16:1) <-> cardiolipin (1-16:1, 2-16:1, 3-16:1, 4-18:1) + 1-acylglycerophosphocholine (18:1)  (mitochondrial membrane)
   Genes: TAZ1
   Evidence: PMID 22345606

202. MLCL (2-16:1, 3-16:0, 4-18:1):PC (1-18:1, 2-16:1) acyltransferase, mitochondrial membrane (r_2655), EC 2.3.1.23
   monolysocardiolipin (2-16:1, 3-16:0, 4-18:1) + phosphatidylcholine (1-18:1, 2-16:1) <-> cardiolipin (1-16:1, 2-16:1, 3-16:0, 4-18:1) + 1-acylglycerophosphocholine (18:1)  (mitochondrial membrane)
   Genes: TAZ1
   Evidence: PMID 22345606

203. MLCL (2-16:1, 3-16:0, 4-18:1):PC (1-16:0, 2-16:1) acyltransferase, mitochondrial membrane (r_2652), EC 2.3.1.23
   monolysocardiolipin (2-16:1, 3-16:0, 4-18:1) + phosphatidylcholine (1-16:0, 2-16:1) <-> cardiolipin (1-16:1, 2-16:1, 3-16:0, 4-18:1) + 1-acylglycerophosphocholine (16:0)  (mitochondrial membrane)
   Genes: TAZ1
   Evidence: PMID 22345606

204. MLCL (2-16:1, 3-16:0, 4-18:1):PC (1-18:0, 2-16:1) acyltransferase, mitochondrial membrane (r_2654), EC 2.3.1.23
   monolysocardiolipin (2-16:1, 3-16:0, 4-18:1) + phosphatidylcholine (1-18:0, 2-16:1) <-> cardiolipin (1-16:1, 2-16:1, 3-16:0, 4-18:1) + 1-acylglycerophosphocholine (18:0)  (mitochondrial membrane)
   Genes: TAZ1
   Evidence: PMID 22345606

205. MLCL (2-16:1, 3-16:0, 4-18:1):PC (1-18:0, 2-18:1) acyltransferase, mitochondrial membrane (r_2658), EC 2.3.1.23
   monolysocardiolipin (2-16:1, 3-16:0, 4-18:1) + phosphatidylcholine (1-18:0, 2-18:1) <-> cardiolipin (1-18:1, 2-16:1, 3-16:0, 4-18:1) + 1-acylglycerophosphocholine (18:0)  (mitochondrial membrane)
   Genes: TAZ1
   Evidence: PMID 22345606

206. CL (1-18:1, 2-16:1, 3-16:0, 4-18:1) phospholipase (3-position), mitochondrial membrane (r_2613), EC 3.5.1.-
   H2O + cardiolipin (1-18:1, 2-16:1, 3-16:0, 4-18:1) -> H+ + palmitate + monolysocardiolipin (1-18:1, 2-16:1, 4-18:1)  (mitochondrial membrane)
   Genes: CLD1
   Evidence: PMID 22345606

207. MLCL (1-18:1, 2-16:1, 4-18:1):PC (1-16:0, 2-16:1) acyltransferase, mitochondrial membrane (r_2772), EC 2.3.1.23
   monolysocardiolipin (1-18:1, 2-16:1, 4-18:1) + phosphatidylcholine (1-16:0, 2-16:1) <-> cardiolipin (1-18:1, 2-16:1, 3-16:1, 4-18:1) + 1-acylglycerophosphocholine (16:0)  (mitochondrial membrane)
   Genes: TAZ1
   Evidence: PMID 22345606

208. MLCL (2-16:1, 3-16:1, 4-18:1):PC (1-16:0, 2-18:1) acyltransferase, mitochondrial membrane (r_2664), EC 2.3.1.23
   monolysocardiolipin (2-16:1, 3-16:1, 4-18:1) + phosphatidylcholine (1-16:0, 2-18:1) <-> cardiolipin (1-18:1, 2-16:1, 3-16:1, 4-18:1) + 1-acylglycerophosphocholine (16:0)  (mitochondrial membrane)
   Genes: TAZ1
   Evidence: PMID 22345606

209. MLCL (2-16:1, 3-16:1, 4-18:1):PC (1-16:1, 2-18:1) acyltransferase, mitochondrial membrane (r_2665), EC 2.3.1.23
   monolysocardiolipin (2-16:1, 3-16:1, 4-18:1) + phosphatidylcholine (1-16:1, 2-18:1) <-> cardiolipin (1-18:1, 2-16:1, 3-16:1, 4-18:1) + 1-acylglycerophosphocholine (16:1)  (mitochondrial membrane)
   Genes: TAZ1
   Evidence: PMID 22345606

210. MLCL (2-16:1, 3-16:1, 4-18:1):PC (1-18:0, 2-18:1) acyltransferase, mitochondrial membrane (r_2666), EC 2.3.1.23
   monolysocardiolipin (2-16:1, 3-16:1, 4-18:1) + phosphatidylcholine (1-18:0, 2-18:1) <-> cardiolipin (1-18:1, 2-16:1, 3-16:1, 4-18:1) + 1-acylglycerophosphocholine (18:0)  (mitochondrial membrane)
   Genes: TAZ1
   Evidence: PMID 22345606

211. MLCL (2-16:1, 3-16:1, 4-18:1):PC (1-18:1, 2-18:1) acyltransferase, mitochondrial membrane (r_2667), EC 2.3.1.23
   monolysocardiolipin (2-16:1, 3-16:1, 4-18:1) + phosphatidylcholine (1-18:1, 2-18:1) <-> cardiolipin (1-18:1, 2-16:1, 3-16:1, 4-18:1) + 1-acylglycerophosphocholine (18:1)  (mitochondrial membrane)
   Genes: TAZ1
   Evidence: PMID 22345606

212. MLCL (1-18:1, 2-16:1, 4-18:1):PC (1-16:1, 2-16:1) acyltransferase, mitochondrial membrane (r_2773), EC 2.3.1.23
   monolysocardiolipin (1-18:1, 2-16:1, 4-18:1) + phosphatidylcholine (1-16:1, 2-16:1) <-> cardiolipin (1-18:1, 2-16:1, 3-16:1, 4-18:1) + 1-acylglycerophosphocholine (16:1)  (mitochondrial membrane)
   Genes: TAZ1
   Evidence: PMID 22345606

213. MLCL (1-18:1, 2-16:1, 4-18:1):PC (1-18:0, 2-16:1) acyltransferase, mitochondrial membrane (r_2774), EC 2.3.1.23
   monolysocardiolipin (1-18:1, 2-16:1, 4-18:1) + phosphatidylcholine (1-18:0, 2-16:1) <-> cardiolipin (1-18:1, 2-16:1, 3-16:1, 4-18:1) + 1-acylglycerophosphocholine (18:0)  (mitochondrial membrane)
   Genes: TAZ1
   Evidence: PMID 22345606

214. MLCL (1-18:1, 2-16:1, 4-18:1):PC (1-18:1, 2-16:1) acyltransferase, mitochondrial membrane (r_2775), EC 2.3.1.23
   monolysocardiolipin (1-18:1, 2-16:1, 4-18:1) + phosphatidylcholine (1-18:1, 2-16:1) <-> cardiolipin (1-18:1, 2-16:1, 3-16:1, 4-18:1) + 1-acylglycerophosphocholine (18:1)  (mitochondrial membrane)
   Genes: TAZ1
   Evidence: PMID 22345606

215. MLCL (2-16:1, 3-16:0, 4-18:1):PC (1-18:1, 2-18:1) acyltransferase, mitochondrial membrane (r_2659), EC 2.3.1.23
   monolysocardiolipin (2-16:1, 3-16:0, 4-18:1) + phosphatidylcholine (1-18:1, 2-18:1) <-> cardiolipin (1-18:1, 2-16:1, 3-16:0, 4-18:1) + 1-acylglycerophosphocholine (18:1)  (mitochondrial membrane)
   Genes: TAZ1
   Evidence: PMID 22345606

216. MLCL (2-16:1, 3-16:0, 4-18:1):PC (1-16:0, 2-18:1) acyltransferase, mitochondrial membrane (r_2656), EC 2.3.1.23
   monolysocardiolipin (2-16:1, 3-16:0, 4-18:1) + phosphatidylcholine (1-16:0, 2-18:1) <-> cardiolipin (1-18:1, 2-16:1, 3-16:0, 4-18:1) + 1-acylglycerophosphocholine (16:0)  (mitochondrial membrane)
   Genes: TAZ1
   Evidence: PMID 22345606

217. MLCL (2-16:1, 3-16:0, 4-18:1):PC (1-16:1, 2-18:1) acyltransferase, mitochondrial membrane (r_2657), EC 2.3.1.23
   monolysocardiolipin (2-16:1, 3-16:0, 4-18:1) + phosphatidylcholine (1-16:1, 2-18:1) <-> cardiolipin (1-18:1, 2-16:1, 3-16:0, 4-18:1) + 1-acylglycerophosphocholine (16:1)  (mitochondrial membrane)
   Genes: TAZ1
   Evidence: PMID 22345606

218. MLCL (2-18:1, 3-16:0, 4-16:1):PC (1-16:1, 2-16:1) acyltransferase, mitochondrial membrane (r_2669), EC 2.3.1.23
   monolysocardiolipin (2-18:1, 3-16:0, 4-16:1) + phosphatidylcholine (1-16:1, 2-16:1) <-> cardiolipin (1-16:1, 2-18:1, 3-16:0, 4-16:1) + 1-acylglycerophosphocholine (16:1)  (mitochondrial membrane)
   Genes: TAZ1
   Evidence: PMID 22345606

219. CL (1-16:1, 2-18:1, 3-16:0, 4-16:1) phospholipase (3-position), mitochondrial membrane (r_2617), EC 3.5.1.-
   H2O + cardiolipin (1-16:1, 2-18:1, 3-16:0, 4-16:1) -> H+ + palmitate + monolysocardiolipin (1-16:1, 2-18:1, 4-16:1)  (mitochondrial membrane)
   Genes: CLD1
   Evidence: PMID 22345606

220. MLCL (1-16:1, 2-18:1, 4-16:1):PC (1-16:0, 2-16:1) acyltransferase, mitochondrial membrane (r_2796), EC 2.3.1.23
   monolysocardiolipin (1-16:1, 2-18:1, 4-16:1) + phosphatidylcholine (1-16:0, 2-16:1) <-> cardiolipin (1-16:1, 2-18:1, 3-16:1, 4-16:1) + 1-acylglycerophosphocholine (16:0)  (mitochondrial membrane)
   Genes: TAZ1
   Evidence: PMID 22345606

221. MLCL (2-18:1, 3-16:1, 4-16:1):PC (1-16:0, 2-16:1) acyltransferase, mitochondrial membrane (r_2676), EC 2.3.1.23
   monolysocardiolipin (2-18:1, 3-16:1, 4-16:1) + phosphatidylcholine (1-16:0, 2-16:1) <-> cardiolipin (1-16:1, 2-18:1, 3-16:1, 4-16:1) + 1-acylglycerophosphocholine (16:0)  (mitochondrial membrane)
   Genes: TAZ1
   Evidence: PMID 22345606

222. MLCL (2-18:1, 3-16:1, 4-16:1):PC (1-16:1, 2-16:1) acyltransferase, mitochondrial membrane (r_2677), EC 2.3.1.23
   monolysocardiolipin (2-18:1, 3-16:1, 4-16:1) + phosphatidylcholine (1-16:1, 2-16:1) <-> cardiolipin (1-16:1, 2-18:1, 3-16:1, 4-16:1) + 1-acylglycerophosphocholine (16:1)  (mitochondrial membrane)
   Genes: TAZ1
   Evidence: PMID 22345606

223. MLCL (2-18:1, 3-16:1, 4-16:1):PC (1-18:0, 2-16:1) acyltransferase, mitochondrial membrane (r_2678), EC 2.3.1.23
   monolysocardiolipin (2-18:1, 3-16:1, 4-16:1) + phosphatidylcholine (1-18:0, 2-16:1) <-> cardiolipin (1-16:1, 2-18:1, 3-16:1, 4-16:1) + 1-acylglycerophosphocholine (18:0)  (mitochondrial membrane)
   Genes: TAZ1
   Evidence: PMID 22345606

224. MLCL (2-18:1, 3-16:1, 4-16:1):PC (1-18:1, 2-16:1) acyltransferase, mitochondrial membrane (r_2679), EC 2.3.1.23
   monolysocardiolipin (2-18:1, 3-16:1, 4-16:1) + phosphatidylcholine (1-18:1, 2-16:1) <-> cardiolipin (1-16:1, 2-18:1, 3-16:1, 4-16:1) + 1-acylglycerophosphocholine (18:1)  (mitochondrial membrane)
   Genes: TAZ1
   Evidence: PMID 22345606

225. MLCL (1-16:1, 2-18:1, 4-16:1):PC (1-16:1, 2-16:1) acyltransferase, mitochondrial membrane (r_2797), EC 2.3.1.23
   monolysocardiolipin (1-16:1, 2-18:1, 4-16:1) + phosphatidylcholine (1-16:1, 2-16:1) <-> cardiolipin (1-16:1, 2-18:1, 3-16:1, 4-16:1) + 1-acylglycerophosphocholine (16:1)  (mitochondrial membrane)
   Genes: TAZ1
   Evidence: PMID 22345606

226. MLCL (1-16:1, 2-18:1, 4-16:1):PC (1-18:0, 2-16:1) acyltransferase, mitochondrial membrane (r_2798), EC 2.3.1.23
   monolysocardiolipin (1-16:1, 2-18:1, 4-16:1) + phosphatidylcholine (1-18:0, 2-16:1) <-> cardiolipin (1-16:1, 2-18:1, 3-16:1, 4-16:1) + 1-acylglycerophosphocholine (18:0)  (mitochondrial membrane)
   Genes: TAZ1
   Evidence: PMID 22345606